Reactions with no subsystem in Escherichia coli p0305293 2
Subsystem of AGORA2 Escherichia coli p0305293 2, a genome-scale metabolic model of Escherichia coli p0305293 2, version 2.01. It holds 38 reactions and 12 genes.

reaction | equation | compartment | EC | gene rule | PMID
ATPS4pp: ATP synthase (four protons for one ATP), periplasmatic | ADP [cytosol] + 4 H+ [periplasm] + phosphate [cytosol] -> ATP [cytosol] + H2O [cytosol] + 3 H+ [cytosol] | several | - | - | -
CYTBDpp: cytochrome oxidase bd (ubiquinol-8: 2 protons), periplasmatic | 2 H+ [cytosol] + 0.5 O2 [cytosol] + Ubiquinol-8 [cytosol] -> H2O [cytosol] + 2 H+ [periplasm] + Ubiquinone-8 [cytosol] | several | - | - | -
FDH2pp: formate dehydrogenase (quinone-8: 2 protons), periplasmatic | Formate [cytosol] + 3 H+ [cytosol] + Ubiquinone-8 [cytosol] -> CO2 [cytosol] + 2 H+ [periplasm] + Ubiquinol-8 [cytosol] | several | - | - | -
FDMO: FMNH2-dependent monooxygenase | Reduced FMN + Isethionic acid + O2 -> FMN + glycolaldehyde + H2O + H+ + Sulfite | cytosol | 1.14.14.5 | ECP03052932_RS06830 | -
FDMO2: FMNH2-dependent monooxygenase (methanesulfonate) | Reduced FMN + methanesulfonate + O2 -> formaldehyde + FMN + H2O + H+ + Sulfite | cytosol | 1.14.14.34, 1.14.14.5, 1.14.14. | ECP03052932_RS06830 | -
FDMO3: FMNH2-dependent monooxygenase (ethanesulfonate) | ethanesulfonate + Reduced FMN + O2 -> Acetaldehyde + FMN + H2O + H+ + Sulfite | cytosol | - | ECP03052932_RS06830 | -
FDMO4: FMNH2-dependent monooxygenase (butanesulfonate) | butanesulfonate + Reduced FMN + O2 -> Butanal + FMN + H2O + H+ + Sulfite | cytosol | 1.14.14.5 | ECP03052932_RS06830 | -
FDMO5: FMN-dependent monooxygenase (hexanesulfonate) | Reduced FMN + hexanesulfonate + O2 -> FMN + H2O + H+ + hexanal + Sulfite | cytosol | - | ECP03052932_RS06830 | -
FDMO6: FMNH2-dependent monooxygenase (sulfoacetate) | Reduced FMN + O2 + sulfoacetate -> FMN + glyoxylate + H2O + H+ + Sulfite | cytosol | - | ECP03052932_RS06830 | -
FRDO: frdo | Reduced ferredoxin + NADP+ -> Oxidized ferredoxin + H+ + NADPH | cytosol | 1.18.1.2 | ECP03052932_RS23175 | -
HYD4: hydrogen:ferredoxin oxidoreductase | Reduced ferredoxin -> Oxidized ferredoxin + Hydrogen | cytosol | 1.12.7.2 | - | -
HYD1pp: hydrogenase (ubiquinone-8: 2 protons), periplasmatic | Hydrogen [cytosol] + 2 H+ [cytosol] + Ubiquinone-8 [cytosol] -> 2 H+ [periplasm] + Ubiquinol-8 [cytosol] | several | - | - | -
HYD2pp: Hydrogenase (menaquinone8: 2 protons), periplasmatic | Hydrogen [cytosol] + 2 H+ [cytosol] + Menaquinone 8 [cytosol] -> 2 H+ [periplasm] + Menaquinol 8 [cytosol] | several | - | - | -
CYOmqpp: Cytochrome oxidase, proton pump (Menaquinol), periplasmatic | 4 H+ [cytosol] + Menaquinol 8 [cytosol] + 0.5 O2 [cytosol] -> H2O [cytosol] + 4 H+ [periplasm] + Menaquinone 8 [cytosol] | several | - | - | -
NADH10: NADH dehydrogenase (menaquinone-8 & 0 protons) | H+ + Menaquinone 8 + NADH -> Menaquinol 8 + NAD+ | cytosol | 1.6.5.3 | ECP03052932_RS07735 | -
CYTBD2pp: cytochrome oxidase bd (menaquinol-8: 2 protons), periplasmatic | 2 H+ [cytosol] + Menaquinol 8 [cytosol] + 0.5 O2 [cytosol] -> H2O [cytosol] + 2 H+ [periplasm] + Menaquinone 8 [cytosol] | several | - | - | -
bio1 | 0.0079397 10-Formyltetrahydrofolate + 0.0079397 2-Demethylmenaquinone 8 + 0.0079397 5-Methyltetrahydrofolate + 0.0079397 acyl carrier protein + 0.0018061 Peptidoglycan polymer (n subunits) + 0.0079397 Adenosylcobalamin + 0.26756 L-alanine + 0.0079397 S-Adenosyl-L-methionine + 0.1934 L-arginine + 0.14833 L-asparagine + 0.14833 L-aspartate + 41.2914 ATP + 0.0079397 calcium(2+) + 0.0079397 Chloride + 0.0085871 cardiolipin (tetraoctadecanoyl, n-C18:0) + 0.0085871 cardiolipin (14-methyl-hexadecanoyl, anteiso-C17) + 0.0085871 cardiolipin (15-methyl-hexadecanoyl, iso-C17) + 0.0079397 CoA + 0.0079397 Co2+ + 0.025039 core oligosaccharide lipid A + 0.026124 CTP + 0.0079397 Cu2+ + 0.056954 L-cysteine + 0.013329 dATP + 0.013544 dCTP + 0.013544 dGTP + DNA replication + 0.02504 dTDP-L-rhamnose + 0.013329 dTTP + 0.0079397 FAD + 0.0079397 Fe2+ + 0.0079397 Fe3+ + 0.261 L-glutamine + 0.261 L-glutamate + 0.40933 Glycine + 0.0079397 Reduced glutathione + 0.042403 GTP + 41.257 H+ + 0.081948 L-histidine + 0.27043 L-isoleucine + 0.0079397 potassium + 0.02504 KDO(2)-lipid IV(A) with laurate + 0.34746 L-leucine + 0.3237 L-lysine + 0.1135 L-methionine + 0.0079397 magnesium + 0.0079397 Mn2+ + 0.0079397 Menaquinone 8 + 0.0079397 NAD+ + 0.0079397 NADP+ + 0.0085871 phosphatidylethanolamine (dioctadecanoyl, n-C18:0) + 0.0085871 Phosphatidylethanolamine (14-methyl-hexadecanoyl, anteiso-C17) + 0.0085871 Phosphatidylethanolamine (15-methyl-hexadecanoyl, iso-C17) + 0.0085871 Phosphatidylglycerol (dioctadecanoyl, n-C18:0) + 0.0085871 Phosphatidylglycerol (14-methyl-hexadecanoyl, anteiso-C17) + 0.0085871 Phosphatidylglycerol (15-methyl-hexadecanoyl, iso-C17) + 0.17619 L-phenylalanine + 0.0079397 Protoheme + 0.16103 L-proline + Protein biosynthesis + 0.0079397 Putrescine + 0.0079397 Pyridoxal 5-phosphate + 0.0079397 Ubiquinone-8 + 0.0079397 Riboflavin + RNA transcription + 0.21675 L-serine + 0.0079397 Siroheme + 0.0079397 sulfate + 0.0079397 Spermidine + 0.0079397 5,6,7,8-Tetrahydrofolate + 0.0079397 Thiamine diphosphate + 0.18684 L-threonine + 0.054496 L-tryptophan + 0.11104 L-tyrosine + 0.0018061 Undecaprenyl diphosphate + 0.028225 UTP + 0.30772 L-valine + 0.0079397 Zinc -> 0.0072242 Peptidoglycan polymer (n-1 subunits) + 41.257 ADP + 0.0079397 apoprotein + Produced biomass + 0.0079397 Cobinamide + 0.0079397 5,6-Dimethylbenzimidazole + 45.354 H2O + 41.2491 phosphate + 0.18489 Diphosphate | cytosol | - | - | -
DMSOR1: Dimethyl sulfoxide reductase (Menaquinol 8) | Dimethyl sulfoxide + Menaquinol 8 -> Dimethyl sulfide + H2O + Menaquinone 8 | cytosol | 1.8.5.3 | ECP03052932_RS06625 and ECP03052932_RS06620 and ECP03052932_RS06630 | -
DMSORmqpp: Dimethyl sulfoxide reductase (Menaquinol), periplasmatic | Dimethyl sulfoxide [periplasm] + Menaquinol 8 [cytosol] -> Dimethyl sulfide [periplasm] + H2O [periplasm] + Menaquinone 8 [cytosol] | several | - | - | -
NO2rPmqpp: Ammonia-forming cytochrome c nitrite reductase, periplasmic (Menaquinol), periplasmatic | 2 H+ [periplasm] + 3 Menaquinol 8 [cytosol] + Nitrite [periplasm] -> 2 H2O [periplasm] + 3 Menaquinone 8 [cytosol] + Ammonium [periplasm] | several | - | - | -
NO3R2pp: Nitrate reductase (Menaquinol-8), periplasmatic | 2 H+ [cytosol] + Menaquinol 8 [cytosol] + Nitrate [cytosol] -> H2O [cytosol] + 2 H+ [periplasm] + Menaquinone 8 [cytosol] + Nitrite [cytosol] | several | - | - | -
NTRIR2x: nitrite Reductase (NADH) | 5 H+ + 3 NADH + Nitrite -> 2 H2O + 3 NAD+ + Ammonium | cytosol | 1.7.1.15 | 1116090.3.3990_49.peg | -
NTRIR2y: Nitrite reductase (NADP) | 5 H+ + 3 NADPH + Nitrite -> 2 H2O + 3 NADP+ + Ammonium | cytosol | 1.7.1.4 | 1116090.3.3990_49.peg | -
NTRIR5: Cytochrome c nitrite reductase | 6 Ferricytochrome c + 2 H2O + Ammonium <-> 6 Ferrocytochrome C + 8 H+ + Nitrite | cytosol | 1.7.2.2 | ECP03052932_RS23935 | -
NO3rPmqpp: Respiratory nitrate reductase, periplasmic (Menaquinol), periplasmatic | Menaquinol 8 [cytosol] + Nitrate [periplasm] -> H2O [periplasm] + Menaquinone 8 [cytosol] + Nitrite [periplasm] | several | - | - | -
NO2rPuqpp: Ammonia-forming cytochrome c nitrite reductase, periplasmic (Ubiquinol), periplasmatic | 2 H+ [periplasm] + Nitrite [periplasm] + 3 Ubiquinol-8 [cytosol] -> 2 H2O [periplasm] + Ammonium [periplasm] + 3 Ubiquinone-8 [cytosol] | several | - | - | -
TMAOR1: Trimethylamine N-oxide reductase (menaquinol 8) | H+ + Menaquinol 8 + Trimethylamine N-oxide -> H2O + Menaquinone 8 + trimethylamine | cytosol | 1.6.6.9 | ECP03052932_RS06630 and ECP03052932_RS06620 and ECP03052932_RS06625 | -
TMAOR1epp: Trimethylamine N-oxide reductase menaquinol 8 (extracellular) irreversible, periplasmatic | H+ [periplasm] + Menaquinol 8 [cytosol] + Trimethylamine N-oxide [periplasm] -> H2O [periplasm] + Menaquinone 8 [cytosol] + trimethylamine [periplasm] | several | - | - | -
TMAOR2epp: Trimethylamine N-oxide reductase demethylmenaquinol 8 (extracellular), periplasmatic | 2-Demethylmenaquinol 8 [cytosol] + H+ [periplasm] + Trimethylamine N-oxide [periplasm] <-> 2-Demethylmenaquinone 8 [cytosol] + H2O [periplasm] + trimethylamine [periplasm] | several | - | - | -
HYD3: Hydrogenase (Demethylmenaquinone-8: 2 protons) | 2-Demethylmenaquinone 8 + Hydrogen -> 2-Demethylmenaquinol 8 | cytosol | 1.12.99.6 | (ECP03052932_RS18600 or ECP03052932_RS07025) and (ECP03052932_RS07030 or ECP03052932_RS18585) | -
DMSOR2: Dimethyl sulfoxide reductase (Demethylmenaquinol 8) | 2-Demethylmenaquinol 8 + Dimethyl sulfoxide -> 2-Demethylmenaquinone 8 + Dimethyl sulfide + H2O | cytosol | 1.8.5.3 | ECP03052932_RS06620 and ECP03052932_RS06630 and ECP03052932_RS06625 | -
NADH9: NADH dehydrogenase (demethylmenaquinone-8 & 0 protons) | 2-Demethylmenaquinone 8 + H+ + NADH -> 2-Demethylmenaquinol 8 + NAD+ | cytosol | 1.6.5.3 | ECP03052932_RS07735 | -
DMSORdmqpp: Dimethyl sulfoxide reductase (2-demethylmenaquinone), periplasmatic | 2-Demethylmenaquinol 8 [cytosol] + Dimethyl sulfoxide [periplasm] -> 2-Demethylmenaquinone 8 [cytosol] + Dimethyl sulfide [periplasm] + H2O [periplasm] | several | - | - | -
TMAOR2: Trimethylamine N-oxide reductase (demethylmenaquinol 8) | 2-Demethylmenaquinol 8 + H+ + Trimethylamine N-oxide -> 2-Demethylmenaquinone 8 + H2O + trimethylamine | cytosol | 1.6.6.9 | ECP03052932_RS06620 and ECP03052932_RS06630 and ECP03052932_RS06625 | -
NADH5: NADH dehydrogenase (ubiquinone-8 ) | H+ + NADH + Ubiquinone-8 -> NAD+ + Ubiquinol-8 | cytosol | 1.6.5.3 | ECP03052932_RS07735 | -
NADH6pp: NADH dehydrogenase (ubiquinone-8 & 3.5 protons), periplasmatic | 4.5 H+ [cytosol] + NADH [cytosol] + Ubiquinone-8 [cytosol] -> 3.5 H+ [periplasm] + NAD+ [cytosol] + Ubiquinol-8 [cytosol] | several | - | - | -
NO3R1pp: Nitrate reductase (Ubiquinol-8), periplasmatic | 2 H+ [cytosol] + Nitrate [cytosol] + Ubiquinol-8 [cytosol] -> H2O [cytosol] + 2 H+ [periplasm] + Nitrite [cytosol] + Ubiquinone-8 [cytosol] | several | - | - | -
NO3rPuqpp: Respiratory nitrate reductase, periplasmic (Ubiquinol), periplasmatic | Nitrate [periplasm] + Ubiquinol-8 [cytosol] -> H2O [periplasm] + Nitrite [periplasm] + Ubiquinone-8 [cytosol] | several | - | - | -

Genes: ECP03052932_RS06625, ECP03052932_RS06620, ECP03052932_RS06630, ECP03052932_RS06830, ECP03052932_RS23175, ECP03052932_RS18600, ECP03052932_RS07025, ECP03052932_RS07030, ECP03052932_RS18585, ECP03052932_RS07735, 1116090.3.3990_49.peg, ECP03052932_RS23935